# Cardiolipin Biosynthesis CL(i-12:0/15:0/16:0/i-19:0) (SMP0232338)

Organism: Homo sapiens
Category: Metabolite Pathway / Metabolic

## Reactions among these elements
1. Dihydroxyacetone phosphate + NADH => Glycerol 3-phosphate + NAD; catalysed by Glycerol-3-phosphate dehydrogenase [NAD(+)], cytoplasmic (GPD1)
2. Isododecanoyl-CoA + Glycerol 3-phosphate => Coenzyme A + LysoPA(i-12:0/0:0); catalysed by Glycerol-3-phosphate acyltransferase (GPAM)

## Proteins
Glycerol-3-phosphate dehydrogenase [NAD(+)], cytoplasmic (GPD1, P21695); 1-Acyl-sn-glycerol-3-phosphate acyltransferase epsilon (AGPAT5, Q9NUQ2); Phosphatidate cytidylyltransferase 2 (CDS2, O95674); CDP-diacylglycerol--glycerol-3-phosphate 3-phosphatidyltransferase, mitochondrial (PGS1, Q32NB8); Phosphatidylglycerophosphatase and protein-tyrosine phosphatase 1 (PTPMT1, Q8WUK0); Cardiolipin synthase (CRLS1, Q9UJA2); Glycerol-3-phosphate acyltransferase

## Genes in the diagram
GPAM

## Metabolites
CDP-DG(16:0/i-19:0); Coenzyme A; Cytidine monophosphate; Cytidine triphosphate; Dihydroxyacetone phosphate; Glycerol 3-phosphate; Hydrogen Ion; Isododecanoyl-CoA; LysoPA(i-12:0/0:0); NAD; NADH; Pentadecanoyl-CoA; PG(16:0/16:0); Phosphate; Pyrophosphate; Water

## Summary
Cardiolipin (CL) is an important component of the inner mitochondrial membrane where it constitutes about 20% of the total lipid composition. It is essential for the optimal function of numerous enzymes that are involved in mitochondrial energy metabolism (Wikipedia). Cardiolipin biosynthesis occurs mainly in the mitochondria, but there also exists an alternative synthesis route for CDP-diacylglycerol that takes place in the endoplasmic reticulum. This second route may supplement this pathway. All membrane-localized enzymes are coloured dark green in the image. First, dihydroxyacetone phosphate (or glycerone phosphate) from glycolysis is used by the cytosolic enzyme glycerol-3-phosphate dehydrogenase [NAD(+)] to synthesize sn-glycerol 3-phosphate. Second, the mitochondrial outer membrane enzyme glycerol-3-phosphate acyltransferase esterifies an acyl-group to the sn-1 position of sn-glycerol 3-phosphate to form 1-acyl-sn-glycerol 3-phosphate (lysophosphatidic acid or LPA). Third, the enzyme 1-acyl-sn-glycerol-3-phosphate acyltransferase converts LPA into phosphatidic acid (PA or 1,2-diacyl-sn-glycerol 3-phosphate) by esterifying an acyl-group to the sn-2 position of the glycerol backbone. PA is then transferred to the inner mitochondrial membrane to continue cardiolipin synthesis. Fourth, magnesium-dependent phosphatidate cytidylyltransferase catalyzes the conversion of PA into CDP-diacylglycerol. Fifth, CDP-diacylglycerol--glycerol-3-phosphate 3-phosphatidyltransferase synthesizes phosphatidylglycerophosphate (PGP). Sixth, phosphatidylglycerophosphatase and protein-tyrosine phosphatase dephosphorylates PGP to form phosphatidylglycerol (PG). Last, cardiolipin synthase catalyzes the synthesis of cardiolipin by transferring a phosphatidyl group from a second CDP-diacylglycerol to PG. It requires a divalent metal cation cofactor.

## References
PMID 16678169, PMID 21173190, PMID 22409430, PMID 18238778, PMID 24549054, PMID 7772607, PMID 14702039, PMID 17974005